One subsystem of Generated by homology with MetaCyc database (JunGeng/Microbiota-D3), a genome-scale metabolic model of an organism or community that the file does not name: 5 reactions and 7 genes.

- (S)-malate <-> fumarate + H2O in the system. fumarase;fumarate hydratase;fumarase C;fumarase A;fumarase B (EC 4.2.1.2), encoded by WP_008115906.1.
- NADP+ + D-threo-isocitrate <-> 2-oxoglutarate + CO2 + NADPH in the system. isocitrate dehydrogenase;NADP-dependent isocitrate dehydrogenase;NADP+-dependent isocitrate dehydrogenase (EC 1.1.1.42), encoded by WP_008120134.1.
- L-glutamate + NADP+ + H2O <-> 2-oxoglutarate + ammonium + NADPH + H+ in the system. glutamate dehydrogenase 1 (NADP-dependent);glutamate dehydrogenase 2 (NADP-dependent);glutamate dehydrogenase (NADP-dependent);L-glutamate:NADP+ oxidoreductase (deaminating) (EC 1.4.1.4), encoded by WP_008117213.1 or WP_008120732.1.
- 2-oxoglutarate + L-aspartate <-> L-glutamate + oxaloacetate in the system. aspartate aminotransferase;aspartate transaminase (EC 2.6.1.1), encoded by WP_040893254.1.
- acetyl-CoA + oxaloacetate + H2O -> citrate + CoA + H+ in the system. citrate synthase (EC 2.3.3.16, 2.3.3.1), encoded by WP_008120074.1 or WP_008120970.1.

Genes: WP_008117213.1, WP_008120732.1, WP_008115906.1, WP_008120074.1, WP_008120970.1, WP_040893254.1, WP_008120134.1

Subsystem: partial TCA cycle (obligate autotrophs)